GABA shunt in an organism or community that the file does not name
Subsystem of sf301 (PaulineGHG/aucomana), a genome-scale metabolic model of an organism or community that the file does not name. It holds 4 reactions and 6 genes.

- 4-aminobutanoate + 2-oxoglutarate <-> succinate semialdehyde + L-glutamate in the cytosol. GABA transaminase, encoded by (SF1307) or (SF2689).
- NAD(P)+ + H2O + L-glutamate <-> NAD(P)H + 2-oxoglutarate + ammonium + H+ in the cytosol. L-Glutamate:NAD+ oxidoreductase (deaminating), encoded by SF1462.
- H+ + L-glutamate -> CO2 + 4-aminobutanoate in the cytosol. glutamate decarboxylase isozyme, encoded by (SF3594) or (SF1734) or (SF1734 and SF3594).
- succinate semialdehyde + NAD+ + H2O -> succinate + NADH + 2 H+ in the cytosol. Succinate-semialdehyde:NAD+ oxidoreductase, encoded by SF1305.

Genes: SF1307, SF2689, SF1462, SF3594, SF1734, SF1305